A KEGG organism pathway
Organism: Bacillus subtilis subsp. subtilis RO-NN-1 (Prokaryotes > Bacteria > Bacilli > Bacillus)
Genes are placed on KEGG's reference pathway by orthology. The organism may not use every step.

Genes
- eno (I33_3507): phosphopyruvate hydratase [K01689; EC 4.2.1.11]
- I33_1855: polyribonucleotide nucleotidyltransferase [K00962; EC 2.7.7.8]
- rnr (I33_3483): ribonuclease R [K12573; EC 3.1.13.1]
- I33_4074: ATP-dependent RNA helicase DbpA [K05592; EC 5.6.2.7]
- I33_0524: ATP-dependent RNA helicase [K05592; EC 5.6.2.7]
- I33_2367: ATP-dependent DNA helicase RecQ [K03654; EC 5.6.2.4]
- recQ (I33_2157): ATP-dependent DNA helicase RecQ [K03654; EC 5.6.2.4]
- rho (I33_3852): transcription termination factor Rho [K03628]
- I33_1882: phosphodiesterase [K18682; EC 3.1.-.-]
- I33_1631: YkqC [K12574; EC 3.1.-.-]
- I33_1865: conserved hypothetical protein [K12574; EC 3.1.-.-]
- pfkA (I33_2977): 6-phosphofructokinase [K00850; EC 2.7.1.11]
- dnaK (I33_2631): chaperone protein DnaK [K04043]
- groL (I33_0698): chaperonin GroL [K04077; EC 5.6.1.7]
- hfq (I33_1925): RNA chaperone Hfq [K03666]

Name of this pathway: RNA degradation - Bacillus subtilis subsp. subtilis RO-NN-1
KEGG pathway bsr03018
Class: Genetic Information Processing > Folding, sorting and degradation
